Cardiolipin Biosynthesis CL(a-13:0/a-13:0/a-15:0/i-13:0)[rac] (SMP0356201)

Organism: Homo sapiens
Category: Metabolite Pathway / Metabolic

Reactions among these elements
1. Dihydroxyacetone phosphate + NADH => Glycerol 3-phosphate + NAD; enzyme: Glycerol-3-phosphate dehydrogenase [NAD(+)], cytoplasmic (GPD1)
2. Anteisotridecanoyl-CoA + Glycerol 3-phosphate => Coenzyme A + LysoPA(a-13:0/0:0); enzyme: Glycerol-3-phosphate acyltransferase (GPAM)
3. LysoPA(a-13:0/0:0) + Anteisotridecanoyl-CoA => PA(a-13:0/a-13:0) + Coenzyme A; enzyme: 1-Acyl-sn-glycerol-3-phosphate acyltransferase epsilon (AGPAT5)
4. Cytidine triphosphate + PA(a-13:0/a-13:0) => Pyrophosphate + CDP-DG(a-13:0/a-13:0); enzyme: Phosphatidate cytidylyltransferase 2 (CDS2)
5. CDP-DG(a-13:0/a-13:0) + Glycerol 3-phosphate => PGP(a-13:0/a-13:0) + Cytidine monophosphate; enzyme: CDP-diacylglycerol--glycerol-3-phosphate 3-phosphatidyltransferase, mitochondrial (PGS1)

Proteins
Glycerol-3-phosphate dehydrogenase [NAD(+)], cytoplasmic (GPD1, P21695); 1-Acyl-sn-glycerol-3-phosphate acyltransferase epsilon (AGPAT5, Q9NUQ2); Phosphatidate cytidylyltransferase 2 (CDS2, O95674); CDP-diacylglycerol--glycerol-3-phosphate 3-phosphatidyltransferase, mitochondrial (PGS1, Q32NB8); Phosphatidylglycerophosphatase and protein-tyrosine phosphatase 1 (PTPMT1, Q8WUK0); Cardiolipin synthase (CRLS1, Q9UJA2); Glycerol-3-phosphate acyltransferase

Genes in the diagram
GPAM

Metabolites
Anteisotridecanoyl-CoA; CDP-DG(a-13:0/a-13:0); CDP-DG(a-15:0/i-13:0); Coenzyme A; Cytidine monophosphate; Cytidine triphosphate; Dihydroxyacetone phosphate; Glycerol 3-phosphate; Hydrogen Ion; LysoPA(a-13:0/0:0); NAD; NADH; PA(a-13:0/a-13:0); PG(16:0/16:0); PGP(a-13:0/a-13:0); Phosphate; Pyrophosphate; Water

Description
Cardiolipin (CL) is an important component of the inner mitochondrial membrane where it constitutes about 20% of the total lipid composition. It is essential for the optimal function of numerous enzymes that are involved in mitochondrial energy metabolism (Wikipedia). Cardiolipin biosynthesis occurs mainly in the mitochondria, but there also exists an alternative synthesis route for CDP-diacylglycerol that takes place in the endoplasmic reticulum. This second route may supplement this pathway. All membrane-localized enzymes are coloured dark green in the image. First, dihydroxyacetone phosphate (or glycerone phosphate) from glycolysis is used by the cytosolic enzyme glycerol-3-phosphate dehydrogenase [NAD(+)] to synthesize sn-glycerol 3-phosphate. Second, the mitochondrial outer membrane enzyme glycerol-3-phosphate acyltransferase esterifies an acyl-group to the sn-1 position of sn-glycerol 3-phosphate to form 1-acyl-sn-glycerol 3-phosphate (lysophosphatidic acid or LPA). Third, the enzyme 1-acyl-sn-glycerol-3-phosphate acyltransferase converts LPA into phosphatidic acid (PA or 1,2-diacyl-sn-glycerol 3-phosphate) by esterifying an acyl-group to the sn-2 position of the glycerol backbone. PA is then transferred to the inner mitochondrial membrane to continue cardiolipin synthesis. Fourth, magnesium-dependent phosphatidate cytidylyltransferase catalyzes the conversion of PA into CDP-diacylglycerol. Fifth, CDP-diacylglycerol--glycerol-3-phosphate 3-phosphatidyltransferase synthesizes phosphatidylglycerophosphate (PGP). Sixth, phosphatidylglycerophosphatase and protein-tyrosine phosphatase dephosphorylates PGP to form phosphatidylglycerol (PG). Last, cardiolipin synthase catalyzes the synthesis of cardiolipin by transferring a phosphatidyl group from a second CDP-diacylglycerol to PG. It requires a divalent metal cation cofactor.

References
PMID 16678169, PMID 21173190, PMID 22409430, PMID 16460752, PMID 24549054, PMID 7772607, PMID 14702039, PMID 17974005